A KEGG organism pathway
Organism: Hoskinsella hominis (Prokaryotes > Bacteria > other Bacillota > Hoskinsella)
The steps and any description are KEGG's general ones. This genome's genes are matched to them by orthology.

## Reaction sequence 1
Step 1: Pyruvate => (S)-2-Acetolactate. (S)-2-Acetolactate + CO2 <=> 2 Pyruvate (R00226, EC 2.2.1.6). Catalysed by acetolactate synthase I/II/III large subunit: ilvB (H9Q80_15370); acetolactate synthase I/III small subunit: ilvN (H9Q80_15375).
Step 2: (S)-2-Acetolactate <=> 3-Hydroxy-3-methyl-2-oxobutanoic acid (R05071, EC 1.1.1.86). Catalysed by ketol-acid reductoisomerase: ilvC (H9Q80_15380).
Step 3: 3-Hydroxy-3-methyl-2-oxobutanoic acid => (R)-2,3-Dihydroxy-3-methylbutanoate. (R)-2,3-Dihydroxy-3-methylbutanoate + NADP+ <=> 3-Hydroxy-3-methyl-2-oxobutanoic acid + NADPH + H+ (R04440, EC 1.1.1.86). Catalysed by ketol-acid reductoisomerase: ilvC.
  Alternative to steps 2-3: (S)-2-Acetolactate => (R)-2,3-Dihydroxy-3-methylbutanoate. (R)-2,3-Dihydroxy-3-methylbutanoate + NADP+ <=> (S)-2-Acetolactate + NADPH + H+ (R04439, EC 1.1.1.86). Catalysed by ketol-acid reductoisomerase: ilvC.
Step 4: (R)-2,3-Dihydroxy-3-methylbutanoate => 3-Methyl-2-oxobutanoic acid. (R)-2,3-Dihydroxy-3-methylbutanoate <=> 3-Methyl-2-oxobutanoic acid + H2O (R04441, EC 4.2.1.9). Catalysed by dihydroxy-acid dehydratase: H9Q80_04875, ilvD (H9Q80_15385).
Step 5: 3-Methyl-2-oxobutanoic acid <=> L-Valine. L-Valine + 2-Oxoglutarate <=> 3-Methyl-2-oxobutanoic acid + L-Glutamate (R01214, EC 2.6.1.42). Catalysed by branched-chain amino acid aminotransferase: H9Q80_14735.
Step 6: New starting compound: 2-Oxobutanoate => (S)-2-Aceto-2-hydroxybutanoate. Pyruvate + 2-Oxobutanoate <=> (S)-2-Aceto-2-hydroxybutanoate + CO2 (R08648, EC 2.2.1.6). Catalysed by acetolactate synthase I/II/III large subunit: ilvB; acetolactate synthase I/III small subunit: ilvN.
Step 7: (S)-2-Aceto-2-hydroxybutanoate <=> (R)-3-Hydroxy-3-methyl-2-oxopentanoate (R05069, EC 1.1.1.86). Catalysed by ketol-acid reductoisomerase: ilvC.
Step 8: (R)-3-Hydroxy-3-methyl-2-oxopentanoate => (R)-2,3-Dihydroxy-3-methylpentanoate. (R)-2,3-Dihydroxy-3-methylpentanoate + NADP+ <=> (R)-3-Hydroxy-3-methyl-2-oxopentanoate + NADPH + H+ (R05068, EC 1.1.1.86). Catalysed by ketol-acid reductoisomerase: ilvC.
Step 9: (R)-2,3-Dihydroxy-3-methylpentanoate => (S)-3-Methyl-2-oxopentanoic acid. (R)-2,3-Dihydroxy-3-methylpentanoate <=> (S)-3-Methyl-2-oxopentanoic acid + H2O (R05070, EC 4.2.1.9). Catalysed by dihydroxy-acid dehydratase: H9Q80_04875, ilvD.
Step 10: (S)-3-Methyl-2-oxopentanoic acid <=> L-Isoleucine. L-Isoleucine + 2-Oxoglutarate <=> (S)-3-Methyl-2-oxopentanoic acid + L-Glutamate (R02199, EC 2.6.1.42). Catalysed by branched-chain amino acid aminotransferase: H9Q80_14735.

## Reaction sequence 2
Step 1: L-Glutamate => N-Acetyl-L-glutamate. Acetyl-CoA + L-Glutamate <=> CoA + N-Acetyl-L-glutamate (R00259, EC 2.3.1.1). Catalysed by glutamate N-acetyltransferase / amino-acid N-acetyltransferase: argJ (H9Q80_17880).
Step 2: N-Acetyl-L-glutamate => N-Acetyl-L-glutamate 5-phosphate. ATP + N-Acetyl-L-glutamate <=> ADP + N-Acetyl-L-glutamate 5-phosphate (R02649, EC 2.7.2.8). Catalysed by acetylglutamate kinase: argB (H9Q80_17875).
Step 3: N-Acetyl-L-glutamate 5-phosphate => N-Acetyl-L-glutamate 5-semialdehyde. N-Acetyl-L-glutamate 5-semialdehyde + Orthophosphate + NADP+ <=> N-Acetyl-L-glutamate 5-phosphate + NADPH + H+ (R03443, EC 1.2.1.38). Catalysed by N-acetyl-gamma-glutamyl-phosphate reductase: H9Q80_17885.
Step 4: N-Acetyl-L-glutamate 5-semialdehyde => N-Acetylornithine. N-Acetylornithine + 2-Oxoglutarate <=> N-Acetyl-L-glutamate 5-semialdehyde + L-Glutamate (R02283, EC 2.6.1.11). Catalysed by acetylornithine/N-succinyldiaminopimelate aminotransferase: H9Q80_17870.
Step 5: N-Acetylornithine => L-Ornithine. N-Acetylornithine + L-Glutamate <=> L-Ornithine + N-Acetyl-L-glutamate (R02282, EC 2.3.1.35). Catalysed by glutamate N-acetyltransferase / amino-acid N-acetyltransferase: argJ.

## Reaction sequence 3
Step 1: Oxaloacetate + Acetyl-CoA => Citrate. Citrate + CoA <=> Acetyl-CoA + H2O + Oxaloacetate (R00351, EC 2.3.3.5). Catalysed by 2-methylcitrate synthase: H9Q80_13775.
Step 2: Citrate => Isocitrate. Citrate <=> cis-Aconitate + H2O (R01325, EC 4.2.1.3). Catalysed by aconitate hydratase A / 2-methylisocitrate dehydratase: H9Q80_13770. Then: Isocitrate <=> cis-Aconitate + H2O (R01900, EC 4.2.1.3). Catalysed by aconitate hydratase A / 2-methylisocitrate dehydratase: H9Q80_13770. Alternatively: Citrate <=> Isocitrate (R01324, EC 4.2.1.3). Catalysed by aconitate hydratase A / 2-methylisocitrate dehydratase: H9Q80_13770.
Step 3: Isocitrate => 2-Oxoglutarate. Isocitrate + NAD+ <=> 2-Oxoglutarate + CO2 + NADH + H+ (R00709, EC 1.1.1.41). Catalysed by isocitrate dehydrogenase (NAD+): H9Q80_13780.

## Reaction sequence 4
Step 1: 3-Methyl-2-oxobutanoic acid + Acetyl-CoA => alpha-Isopropylmalate. alpha-Isopropylmalate + CoA <=> Acetyl-CoA + 3-Methyl-2-oxobutanoic acid + H2O (R01213, EC 2.3.3.13). Catalysed by 2-isopropylmalate synthase: leuA (H9Q80_14510).
Step 2: alpha-Isopropylmalate => (2R,3S)-3-Isopropylmalate. alpha-Isopropylmalate <=> 2-Isopropylmaleate + H2O (R03968, EC 4.2.1.33). Catalysed by 3-isopropylmalate/(R)-2-methylmalate dehydratase large subunit: leuC (H9Q80_14515); 3-isopropylmalate/(R)-2-methylmalate dehydratase small subunit: leuD (H9Q80_14520). Then: (2R,3S)-3-Isopropylmalate <=> 2-Isopropylmaleate + H2O (R04001, EC 4.2.1.33). Catalysed by 3-isopropylmalate/(R)-2-methylmalate dehydratase large subunit: leuC; 3-isopropylmalate/(R)-2-methylmalate dehydratase small subunit: leuD.
Step 3: (2R,3S)-3-Isopropylmalate => 4-Methyl-2-oxopentanoate. (2R,3S)-3-Isopropylmalate + NAD+ <=> (2S)-2-Isopropyl-3-oxosuccinate + NADH + H+ (R04426, EC 1.1.1.85). Catalysed by 3-isopropylmalate dehydrogenase: leuB (H9Q80_14525). Then: 4-Methyl-2-oxopentanoate + CO2 <=> (2S)-2-Isopropyl-3-oxosuccinate (R01652). Non-enzymatic.

## Reaction sequence 5 (genes listed for only part of it)
Step 1: Pyruvate => (R)-2-Methylmalate. Reaction R07399. No gene is listed for this step.
Step 2: (R)-2-Methylmalate => 2-Methylmaleate. (R)-2-Methylmalate <=> 2-Methylmaleate + H2O (R03896, EC 4.2.1.35). Catalysed by 3-isopropylmalate/(R)-2-methylmalate dehydratase large subunit: leuC; 3-isopropylmalate/(R)-2-methylmalate dehydratase small subunit: leuD.
Step 3: 2-Methylmaleate => D-erythro-3-Methylmalate. 2-Methylmaleate + H2O <=> D-erythro-3-Methylmalate (R03898, EC 4.2.1.35). Catalysed by 3-isopropylmalate/(R)-2-methylmalate dehydratase large subunit: leuC; 3-isopropylmalate/(R)-2-methylmalate dehydratase small subunit: leuD.
Step 4: D-erythro-3-Methylmalate => 2-Oxobutanoate. 2-Oxobutanoate + CO2 + NADH + H+ <=> D-erythro-3-Methylmalate + NAD+ (R00994, EC 1.1.1.85). Catalysed by 3-isopropylmalate dehydrogenase: leuB.

## Further reactions
  L-Aspartate => 4-Phospho-L-aspartate. ATP + L-Aspartate <=> ADP + 4-Phospho-L-aspartate (R00480, EC 2.7.2.4). Catalysed by aspartate kinase: H9Q80_08395, H9Q80_10660, H9Q80_10735.
  4-Phospho-L-aspartate => L-Aspartate 4-semialdehyde. L-Aspartate 4-semialdehyde + Orthophosphate + NADP+ <=> 4-Phospho-L-aspartate + NADPH + H+ (R02291, EC 1.2.1.11). Catalysed by aspartate-semialdehyde dehydrogenase: H9Q80_10665.
  2-Oxobutanoate <=> (S)-2-Aminobutanoate. (S)-2-Aminobutanoate + 2-Oxoglutarate <=> 2-Oxobutanoate + L-Glutamate (R10991, EC 2.6.1.42). Catalysed by branched-chain amino acid aminotransferase: H9Q80_14735.
  alpha-Isopropylmalate => (2R,3S)-3-Isopropylmalate. (2R,3S)-3-Isopropylmalate <=> alpha-Isopropylmalate (R10170, EC 4.2.1.33). Catalysed by 3-isopropylmalate/(R)-2-methylmalate dehydratase large subunit: leuC; 3-isopropylmalate/(R)-2-methylmalate dehydratase small subunit: leuD.
  (2R,3S)-3-Isopropylmalate => 4-Methyl-2-oxopentanoate. (2R,3S)-3-Isopropylmalate + NAD+ <=> 4-Methyl-2-oxopentanoate + CO2 + NADH + H+ (R10052, EC 1.1.1.85). Catalysed by 3-isopropylmalate dehydrogenase: leuB.
  4-Methyl-2-oxopentanoate <=> L-Leucine. L-Leucine + 2-Oxoglutarate <=> 4-Methyl-2-oxopentanoate + L-Glutamate (R01090, EC 2.6.1.42). Catalysed by branched-chain amino acid aminotransferase: H9Q80_14735.
  2-(2'-Methylthio)ethylmalic acid <=> 3-(2'-Methylthio)ethylmalic acid (R08620, EC 4.2.1.170). Catalysed by 3-isopropylmalate/(R)-2-methylmalate dehydratase large subunit: leuC.
  Links 2-Oxo-5-methylthiopentanoic acid and Homomethionine. 2-Oxo-5-methylthiopentanoic acid + L-Amino acid <=> Homomethionine + 2-Oxo acid (R08622, EC 2.6.1.-). Catalysed by branched-chain amino acid aminotransferase: H9Q80_14735.
  2-(3'-Methylthio)propylmalic acid <=> 3-(3'-Methylthio)propylmalic acid (R08624, EC 4.2.1.170). Catalysed by 3-isopropylmalate/(R)-2-methylmalate dehydratase large subunit: leuC.
  Links 2-Oxo-6-methylthiohexanoic acid and Dihomomethionine. 2-Oxo-6-methylthiohexanoic acid + L-Amino acid <=> Dihomomethionine + 2-Oxo acid (R08626, EC 2.6.1.-). Catalysed by branched-chain amino acid aminotransferase: H9Q80_14735.
  2-(4'-Methylthio)butylmalic acid <=> 3-(4'-Methylthio)butylmalic acid (R08628, EC 4.2.1.170). Catalysed by 3-isopropylmalate/(R)-2-methylmalate dehydratase large subunit: leuC.
  2-(5'-Methylthio)pentylmalic acid <=> 3-(5'-Methylthio)pentylmalic acid (R08634, EC 4.2.1.170). Catalysed by 3-isopropylmalate/(R)-2-methylmalate dehydratase large subunit: leuC.
  2-(6'-Methylthio)hexylmalic acid <=> 3-(6'-Methylthio)hexylmalic acid (R08641, EC 4.2.1.170). Catalysed by 3-isopropylmalate/(R)-2-methylmalate dehydratase large subunit: leuC.
  2-(7'-Methylthio)heptylmalic acid <=> 3-(7'-Methylthio)heptylmalic acid (R08645, EC 4.2.1.170). Catalysed by 3-isopropylmalate/(R)-2-methylmalate dehydratase large subunit: leuC.

Name of this pathway: 2-Oxocarboxylic acid metabolism - Hoskinsella hominis
KEGG pathway ehn01210
Class: Pathway map

## Modules complete in this genome
  Valine/isoleucine biosynthesis, pyruvate => valine / 2-oxobutanoate => isoleucine (M00019)
  Ornithine biosynthesis, glutamate => ornithine (M00028)
  Citrate cycle, first carbon oxidation, oxaloacetate => 2-oxoglutarate (M00010)
  Leucine biosynthesis, 2-oxoisovalerate => 2-oxoisocaproate (M00432)
